A KEGG organism pathway
Organism: Acinetobacter sp. TTH0-4 (Prokaryotes > Bacteria > other Gammaproteobacteria > Acinetobacter)
Projected from a reference pathway through KEGG orthologs, so not all of it need apply to this organism.
Only part of this genome's gene assignments is listed here.

[Reaction sequence 1 (genes listed for only part of it)]
1. GTP => Formamidopyrimidine nucleoside triphosphate. GTP + H2O <=> Formamidopyrimidine nucleoside triphosphate (R00428, EC 3.5.4.16). Catalysed by GTP cyclohydrolase IA: AMQ28_12735.
2. Formamidopyrimidine nucleoside triphosphate => 2,5-Diaminopyrimidine nucleoside triphosphate. Formamidopyrimidine nucleoside triphosphate + H2O <=> 2,5-Diaminopyrimidine nucleoside triphosphate + Formate (R05046, EC 3.5.4.16). Catalysed by GTP cyclohydrolase IA: AMQ28_12735.
3. 2,5-Diaminopyrimidine nucleoside triphosphate <=> 2,5-Diamino-6-(5'-triphosphoryl-3',4'-trihydroxy-2'-oxopentyl)-amino-4-oxopyrimidine (R05048, EC 3.5.4.16). Catalysed by GTP cyclohydrolase IA: AMQ28_12735.
4. 2,5-Diamino-6-(5'-triphosphoryl-3',4'-trihydroxy-2'-oxopentyl)-amino-4-oxopyrimidine => 7,8-Dihydroneopterin 3'-triphosphate. 7,8-Dihydroneopterin 3'-triphosphate + H2O <=> 2,5-Diamino-6-(5'-triphosphoryl-3',4'-trihydroxy-2'-oxopentyl)-amino-4-oxopyrimidine (R04639, EC 3.5.4.16). Catalysed by GTP cyclohydrolase IA: AMQ28_12735.
5. 7,8-Dihydroneopterin 3'-triphosphate => Dihydroneopterin phosphate. Reaction R04638.
6. Dihydroneopterin phosphate => 7,8-Dihydroneopterin. Reaction R04621.
* Alternative to steps 5-6: 7,8-Dihydroneopterin 3'-triphosphate => 7,8-Dihydroneopterin. 7,8-Dihydroneopterin 3'-triphosphate + 3 H2O <=> 7,8-Dihydroneopterin + 3 Orthophosphate (R04620, EC 3.1.3.1). Catalysed by alkaline phosphatase D: AMQ28_03695.
7. 7,8-Dihydroneopterin => 6-(Hydroxymethyl)-7,8-dihydropterin. 7,8-Dihydroneopterin <=> Glycolaldehyde + 6-(Hydroxymethyl)-7,8-dihydropterin (R03504, EC 4.1.2.25). Catalysed by 7,8-dihydroneopterin aldolase/epimerase/oxygenase: AMQ28_01280.
8. 6-(Hydroxymethyl)-7,8-dihydropterin => 6-Hydroxymethyl-7,8-dihydropterin diphosphate. ATP + 6-(Hydroxymethyl)-7,8-dihydropterin <=> AMP + 6-Hydroxymethyl-7,8-dihydropterin diphosphate (R03503, EC 2.7.6.3). Catalysed by 2-amino-4-hydroxy-6-hydroxymethyldihydropteridine diphosphokinase: AMQ28_05715.
9. From the product of step 7: 6-(Hydroxymethyl)-7,8-dihydropterin => Dihydropteroate. 6-(Hydroxymethyl)-7,8-dihydropterin + 4-Aminobenzoate <=> Dihydropteroate + H2O (R03066, EC 2.5.1.15). Catalysed by dihydropteroate synthase: folP (AMQ28_03710).
10. From the product of step 8: 6-Hydroxymethyl-7,8-dihydropterin diphosphate => Dihydropteroate. 6-Hydroxymethyl-7,8-dihydropterin diphosphate + 4-Aminobenzoate <=> Diphosphate + Dihydropteroate (R03067, EC 2.5.1.15). Catalysed by dihydropteroate synthase: folP.
11. Dihydropteroate => Dihydrofolate. ATP + Dihydropteroate + L-Glutamate <=> ADP + Orthophosphate + Dihydrofolate (R02237, EC 6.3.2.12, 6.3.2.17). Catalysed by dihydrofolate synthase / folylpolyglutamate synthase: AMQ28_11105.
12. Dihydrofolate <=> Tetrahydrofolate. Tetrahydrofolate + NAD+ <=> Dihydrofolate + NADH + H+ (R00936, EC 1.5.1.3). Catalysed by dihydrofolate reductase: AMQ28_05885. Alternatively: Tetrahydrofolate + NADP+ <=> Dihydrofolate + NADPH + H+ (R00939, EC 1.5.1.3). Catalysed by dihydrofolate reductase: AMQ28_05885.

[Reaction sequence 2]
1. GTP => Formamidopyrimidine nucleoside triphosphate. Reaction R00428 (AMQ28_12735), as in step 1 of reaction sequence 1.
2. Formamidopyrimidine nucleoside triphosphate => 2,5-Diaminopyrimidine nucleoside triphosphate. Reaction R05046 (AMQ28_12735), as in step 2 of reaction sequence 1.
3. 2,5-Diaminopyrimidine nucleoside triphosphate => 2,5-Diamino-6-(5'-triphosphoryl-3',4'-trihydroxy-2'-oxopentyl)-amino-4-oxopyrimidine. Reaction R05048 (AMQ28_12735), as in step 3 of reaction sequence 1.
4. 2,5-Diamino-6-(5'-triphosphoryl-3',4'-trihydroxy-2'-oxopentyl)-amino-4-oxopyrimidine => 7,8-Dihydroneopterin 3'-triphosphate. Reaction R04639 (AMQ28_12735), as in step 4 of reaction sequence 1.
5. 7,8-Dihydroneopterin 3'-triphosphate => 6-Carboxy-5,6,7,8-tetrahydropterin. 7,8-Dihydroneopterin 3'-triphosphate + H2O <=> 6-Carboxy-5,6,7,8-tetrahydropterin + Acetaldehyde + Triphosphate (R09959, EC 4.1.2.50). Catalysed by 6-pyruvoyltetrahydropterin/6-carboxytetrahydropterin synthase: AMQ28_01675.
6. 6-Carboxy-5,6,7,8-tetrahydropterin => 7-Carboxy-7-carbaguanine. 6-Carboxy-5,6,7,8-tetrahydropterin <=> 7-Carboxy-7-carbaguanine + Ammonia (R10002, EC 4.3.99.3). Catalysed by 7-carboxy-7-deazaguanine synthase: AMQ28_03030.
7. 7-Carboxy-7-carbaguanine => 7-Cyano-7-carbaguanine. 2 ATP + Ammonia + 7-Carboxy-7-carbaguanine <=> 2 AMP + 2 Diphosphate + 7-Cyano-7-carbaguanine (R09978, EC 6.3.4.20). Catalysed by 7-cyano-7-deazaguanine synthase: AMQ28_03035.
8. 7-Cyano-7-carbaguanine => 7-Aminomethyl-7-carbaguanine. 7-Aminomethyl-7-carbaguanine + 2 NADP+ <=> 7-Cyano-7-carbaguanine + 2 NADPH + 2 H+ (R07605, EC 1.7.1.13). Catalysed by 7-cyano-7-deazaguanine reductase: AMQ28_12895.

[Reaction sequence 3 (genes listed for only part of it)]
1. GTP => (8S)-3',8-Cyclo-7,8-dihydroguanosine 5'-triphosphate. GTP + S-Adenosyl-L-methionine + Reduced acceptor <=> (8S)-3',8-Cyclo-7,8-dihydroguanosine 5'-triphosphate + 5'-Deoxyadenosine + L-Methionine + Acceptor (R09394, EC 4.1.99.22). Catalysed by GTP 3',8-cyclase: AMQ28_03510, AMQ28_13575.
2. (8S)-3',8-Cyclo-7,8-dihydroguanosine 5'-triphosphate => Precursor Z. (8S)-3',8-Cyclo-7,8-dihydroguanosine 5'-triphosphate + H2O <=> Precursor Z + Diphosphate (R11372, EC 4.6.1.17). Catalysed by cyclic pyranopterin monophosphate synthase: AMQ28_03490.
3. Precursor Z => Molybdopterin. Precursor Z + 2 Thiocarboxy-[sulfur-carrier protein] <=> Molybdopterin + 2 Sulfur-carrier protein (R09395, EC 2.8.1.12). Catalysed by molybdopterin synthase catalytic subunit: AMQ28_03500, AMQ28_13585.
4. Molybdopterin => Adenylated molybdopterin. Reaction R09726.
5. Adenylated molybdopterin => Molybdoenzyme molybdenum cofactor. Adenylated molybdopterin + Molybdate <=> Molybdoenzyme molybdenum cofactor + AMP + H2O (R09735, EC 2.10.1.1). Catalysed by molybdopterin molybdotransferase: AMQ28_03485.

[Further reactions]
* GTP => 2,5-Diamino-6-(5-phospho-D-ribosylamino)pyrimidin-4(3H)-one. GTP + 4 H2O <=> Formate + 2,5-Diamino-6-(5-phospho-D-ribosylamino)pyrimidin-4(3H)-one + 2 Orthophosphate (R00425, EC 3.5.4.25). Catalysed by GTP cyclohydrolase II: AMQ28_10055; 3,4-dihydroxy 2-butanone 4-phosphate synthase / GTP cyclohydrolase II: AMQ28_07640.
* 7,8-Dihydroneopterin 3'-triphosphate => 6-Pyruvoyltetrahydropterin. 7,8-Dihydroneopterin 3'-triphosphate <=> 6-Pyruvoyltetrahydropterin + Triphosphate (R04286, EC 4.2.3.12). Catalysed by 6-pyruvoyltetrahydropterin/6-carboxytetrahydropterin synthase: AMQ28_01675.
* 7,8-Dihydroneopterin => 7,8-Dihydroxanthopterin. 7,8-Dihydroneopterin + Oxygen <=> 7,8-Dihydroxanthopterin + Formate + Glycolaldehyde (R11037, EC 1.13.11.81). Catalysed by 7,8-dihydroneopterin aldolase/epimerase/oxygenase: AMQ28_01280.
* 7,8-Dihydroneopterin <=> 7,8-Dihydromonapterin (R11073, EC 5.1.99.8). Catalysed by 7,8-dihydroneopterin aldolase/epimerase/oxygenase: AMQ28_01280.
* Dihydrofolate <=> Folate. Dihydrofolate + NAD+ <=> Folate + NADH + H+ (R02235, EC 1.5.1.3). Catalysed by dihydrofolate reductase: AMQ28_05885.
* Folate => Tetrahydrofolate. Tetrahydrofolate + 2 NAD+ <=> Folate + 2 NADH + 2 H+ (R00937, EC 1.5.1.3). Catalysed by dihydrofolate reductase: AMQ28_05885.
* Tetrahydrofolate <=> THF-L-glutamate. ATP + Tetrahydrofolate + L-Glutamate <=> ADP + Orthophosphate + THF-L-glutamate (R00942, EC 6.3.2.17). Catalysed by dihydrofolate synthase / folylpolyglutamate synthase: AMQ28_11105.
* Folate => Tetrahydrofolate. Tetrahydrofolate + 2 NADP+ <=> Folate + 2 NADPH + 2 H+ (R00940, EC 1.5.1.3). Catalysed by dihydrofolate reductase: AMQ28_05885.
* Dihydrofolate <=> Folate. Dihydrofolate + NADP+ <=> Folate + NADPH + H+ (R02236, EC 1.5.1.3). Catalysed by dihydrofolate reductase: AMQ28_05885.
* 7,8-Dihydrobiopterin => Tetrahydrobiopterin. Tetrahydrobiopterin + NADP+ <=> 7,8-Dihydrobiopterin + NADPH + H+ (R11765, EC 1.5.1.3). Catalysed by dihydrofolate reductase: AMQ28_05885.
* Molybdoenzyme molybdenum cofactor => Guanylyl molybdenum cofactor. Molybdoenzyme molybdenum cofactor + GTP <=> Guanylyl molybdenum cofactor + Diphosphate (R11581, EC 2.7.7.77). Catalysed by molybdenum cofactor guanylyltransferase: AMQ28_03515, AMQ28_13570.
* Chorismate => 4-Amino-4-deoxychorismate. Chorismate + L-Glutamine <=> 4-Amino-4-deoxychorismate + L-Glutamate (R01716, EC 2.6.1.85). Catalysed by para-aminobenzoate synthetase component I: AMQ28_05125.
* 4-Amino-4-deoxychorismate => 4-Aminobenzoate. 4-Amino-4-deoxychorismate <=> 4-Aminobenzoate + Pyruvate (R05553, EC 4.1.3.38). Catalysed by 4-amino-4-deoxychorismate lyase: AMQ28_02985.
* THF-polyglutamate <=> THF-polyglutamate. ATP + THF-polyglutamate(n) + L-Glutamate <=> ADP + Orthophosphate + THF-polyglutamate(n+1) (R04241, EC 6.3.2.17). Catalysed by dihydrofolate synthase / folylpolyglutamate synthase: AMQ28_11105.

The pathway described above: Folate biosynthesis - Acinetobacter sp. TTH0-4
KEGG pathway att00790
Class: Metabolism > Metabolism of cofactors and vitamins

[Modules complete in this genome]
* Tetrahydrofolate biosynthesis, GTP => THF (M00126)
* PreQ1 biosynthesis, GTP => 7-Aminomethyl-7-deazaguanine (M00988)
